Cofactor and Prosthetic Group Biosynthesis in Shigella flexneri 2a str. 2457T (part 1 of 2)
Subsystem of Shigella flexneri 2a str. 2457T (cnapy-org/metabolic-pathway-maps), a genome-scale metabolic model of Shigella flexneri 2a str. 2457T. It holds 215 reactions and 173 genes.

reaction | equation | compartment | EC | gene rule | PMID
Acyl-carrier protein synthase | Apoprotein + Coenzyme A => Acyl carrier protein + H+ + Adenosine 3',5'-bisphosphate | cytosol | 2.7.8.7 | yhhU [S4270] or acpS [S2798] | -
4-amino-4-deoxychorismate synthase | Chorismate + L-Glutamine => 4-amino-4-deoxychorismate + L-Glutamate | cytosol | 2.6.1.85 | pabA [S4384] and pabB [S1531] | -
4-aminobenzoate synthase | 4-amino-4-deoxychorismate => 4-Aminobenzoate + H+ + Pyruvate | cytosol | 4.1.3.38 | pabC [S1180] | -
Dihydropteroate synthase | 4-Aminobenzoate + 6-hydroxymethyl-dihydropterin pyrophosphate => Dihydropteroate + Diphosphate | cytosol | 2.5.1.15 | folP [S3435] | -
Dihydrofolate synthase | ATP + Dihydropteroate + L-Glutamate => ADP + 7,8-Dihydrofolate + H+ + Phosphate | cytosol | 6.3.2.12, 6.3.2.17 | folC [S2526] | -
Dihydrofolate reductase | 7,8-Dihydrofolate + H+ + Nicotinamide adenine dinucleotide phosphate - reduced <=> Nicotinamide adenine dinucleotide phosphate + 5,6,7,8-Tetrahydrofolate | cytosol | 1.5.1.3 | ydgB [S1759] or folA [S0047] | -
1-deoxy-D-xylulose 5-phosphate synthase | Glyceraldehyde 3-phosphate + H+ + Pyruvate => CO2 + 1-deoxy-D-xylulose 5-phosphate | cytosol | 2.2.1.7 | dxs [S0365] | -
1-deoxy-D-xylulose reductoisomerase | 1-deoxy-D-xylulose 5-phosphate + H+ + Nicotinamide adenine dinucleotide phosphate - reduced => 2-C-methyl-D-erythritol 4-phosphate + Nicotinamide adenine dinucleotide phosphate | cytosol | 1.1.1.267 | yaeM [S0166] | -
2-C-methyl-D-erythritol 4-phosphate cytidylyltransferase | 2-C-methyl-D-erythritol 4-phosphate + CTP + H+ => 4-(cytidine 5'-diphospho)-2-C-methyl-D-erythritol + Diphosphate | cytosol | 2.7.7.60 | ygbP [S2963] | -
4-(cytidine 5'-diphospho)-2-C-methyl-D-erythritol kinase | 4-(cytidine 5'-diphospho)-2-C-methyl-D-erythritol + ATP => 2-phospho-4-(cytidine 5'-diphospho)-2-C-methyl-D-erythritol + ADP + H+ | cytosol | 2.7.1.148 | ychB [S1295] | -
2-C-methyl-D-erythritol 2,4-cyclodiphosphate synthase | 2-phospho-4-(cytidine 5'-diphospho)-2-C-methyl-D-erythritol => 2-C-methyl-D-erythritol 2,4-cyclodiphosphate + CMP | cytosol | 4.6.1.12 | ygbB [S2962] | -
2C-methyl-D-erythritol 2,4 cyclodiphosphate dehydratase | 2-C-methyl-D-erythritol 2,4-cyclodiphosphate + 2 Flavodoxin reduced + H+ => 2 Flavodoxin semi oxidized + 1-hydroxy-2-methyl-2-(E)-butenyl 4-diphosphate + H2O | cytosol | - | (fldB [S3080] and gcpE [S2733]) or (fldA [S0620] and gcpE [S2733]) | -
1-hydroxy-2-methyl-2-(E)-butenyl 4-diphosphate reductase (dmpp) | 1-hydroxy-2-methyl-2-(E)-butenyl 4-diphosphate + H+ + Nicotinamide adenine dinucleotide - reduced => Dimethylallyl diphosphate + H2O + Nicotinamide adenine dinucleotide | cytosol | 1.17.1.2 | lytB [S0028] | -
Dimethylallyltranstransferase | Dimethylallyl diphosphate + Isopentenyl diphosphate => Geranyl diphosphate + Diphosphate | cytosol | 2.5.1.1 | ispA [S0366] | -
Geranyltranstransferase | Geranyl diphosphate + Isopentenyl diphosphate => Farnesyl diphosphate + Diphosphate | cytosol | 2.5.1.10 | ispA [S0366] | -
Heme O synthase | Farnesyl diphosphate + H2O + Protoheme => Heme O + Diphosphate | cytosol | 2.5.1.- | cyoE [S0374] | -
Octaprenyl pyrophosphate synthase | Farnesyl diphosphate + 5 Isopentenyl diphosphate => All-trans-Octaprenyl diphosphate + 5 Diphosphate | cytosol | 2.5.1.90 | ispB [S3445] | -
1,4-dihydroxy-2-naphthoate octaprenyltransferase | 1,4-Dihydroxy-2-naphthoate + H+ + All-trans-Octaprenyl diphosphate => 2-Demethylmenaquinol 8 + CO2 + Diphosphate | cytosol | 2.5.1.74 | menA [S3739] | -
S-adenosylmethione:2-demthylmenaquinole methyltransferase (menaquinone 8) | 2-Demethylmenaquinol 8 + S-Adenosyl-L-methionine => S-Adenosyl-L-homocysteine + H+ + Menaquinol 8 | cytosol | 2.1.1.163 | ubiE [S3843] | -
Hydroxybenzoate octaprenyltransferase | 4-Hydroxybenzoate + All-trans-Octaprenyl diphosphate => 3-Octaprenyl-4-hydroxybenzoate + Diphosphate | cytosol | 2.5.1.39 | ubiA [S3566] | -
Octaprenyl-hydroxybenzoate decarboxylase | 3-Octaprenyl-4-hydroxybenzoate + H+ => 2-Octaprenylphenol + CO2 | cytosol | 4.1.1.98 | yigC [S3833] and ubiX [S2522] | -
2-Octaprenylphenol hydroxylase | 2-Octaprenylphenol + 0.5 O2 => 2-Octaprenyl-6-hydroxyphenol | cytosol | - | yigR [S3841] | -
2-octaprenyl-6-hydroxyphenol methylase | 2-Octaprenyl-6-hydroxyphenol + S-Adenosyl-L-methionine => 2-Octaprenyl-6-methoxyphenol + S-Adenosyl-L-homocysteine + H+ | cytosol | 2.1.1.222 | ubiG [S2445] | -
2-octaprenyl-6-methoxyphenol hydroxylase | 2-Octaprenyl-6-methoxyphenol + 0.5 O2 => 2-Octaprenyl-6-methoxy-1,4-benzoquinol | cytosol | - | ubiH [S3092] | -
2-Octaprenyl-6-methoxy-benzoquinol methylase | 2-Octaprenyl-6-methoxy-1,4-benzoquinol + S-Adenosyl-L-methionine => 2-Octaprenyl-3-methyl-6-methoxy- 1,4-benzoquinol + S-Adenosyl-L-homocysteine + H+ | cytosol | 2.1.1.201 | ubiE [S3843] | -
2-Octaprenyl-3-methyl-6-methoxy-1,4-benzoquinol hydroxylase | 2-Octaprenyl-3-methyl-6-methoxy- 1,4-benzoquinol + 0.5 O2 => 2-Octaprenyl-3-methyl-5-hydroxy-6-methoxy-1,4-benzoquinol | cytosol | - | yleB [S0642] | -
3-Dimethylubiquinonol 3-methyltransferase | 2-Octaprenyl-3-methyl-5-hydroxy-6-methoxy-1,4-benzoquinol + S-Adenosyl-L-methionine => S-Adenosyl-L-homocysteine + H+ + Ubiquinol-8 | cytosol | 2.1.1.64 | ubiG [S2445] | -
2-Octaprenyl-3-methyl-6-methoxy-1,4-benzoquinol hydroxylase (anaerobic) | 2-Octaprenyl-3-methyl-6-methoxy- 1,4-benzoquinol + 2 ATP + 3 H2O + Nicotinamide adenine dinucleotide => 2-Octaprenyl-3-methyl-5-hydroxy-6-methoxy-1,4-benzoquinol + 2 ADP + 3 H+ + Nicotinamide adenine dinucleotide - reduced + 2 Phosphate | cytosol | - | - | -
2-octaprenyl-6-methoxyphenol hydroxylase (anaerobic) | 2-Octaprenyl-6-methoxyphenol + 2 ATP + 3 H2O + Nicotinamide adenine dinucleotide => 2-Octaprenyl-6-methoxy-1,4-benzoquinol + 2 ADP + 3 H+ + Nicotinamide adenine dinucleotide - reduced + 2 Phosphate | cytosol | - | - | -
2-Octaprenylphenol hydroxylase (anaerobic) | 2-Octaprenylphenol + 2 ATP + 3 H2O + Nicotinamide adenine dinucleotide => 2-Octaprenyl-6-hydroxyphenol + 2 ADP + 3 H+ + Nicotinamide adenine dinucleotide - reduced + 2 Phosphate | cytosol | - | - | -
Undecaprenyl diphosphate synthase | Farnesyl diphosphate + 8 Isopentenyl diphosphate => 8 Diphosphate + Undecaprenyl diphosphate | cytosol | 2.5.1, 2.5.1.31, 2.5.1. | yaeS [S0167] | -
Isopentenyl-diphosphate D-isomerase | Isopentenyl diphosphate <=> Dimethylallyl diphosphate | cytosol | 5.3.3.2 | S3074 | -
1-hydroxy-2-methyl-2-(E)-butenyl 4-diphosphate reductase (ipdp) | 1-hydroxy-2-methyl-2-(E)-butenyl 4-diphosphate + H+ + Nicotinamide adenine dinucleotide - reduced => H2O + Isopentenyl diphosphate + Nicotinamide adenine dinucleotide | cytosol | 1.17.1.2 | lytB [S0028] | -
2C-methyl-D-erythritol 2,4 cyclodiphosphate dehydratase | 2-C-methyl-D-erythritol 2,4-cyclodiphosphate + Nicotinamide adenine dinucleotide - reduced => 1-hydroxy-2-methyl-2-(E)-butenyl 4-diphosphate + H2O + Nicotinamide adenine dinucleotide | cytosol | - | gcpE [S2733] | -
Pyridoxine 5'-phosphate synthase | 1-deoxy-D-xylulose 5-phosphate + Nicotinamide adenine dinucleotide + O-Phospho-4-hydroxy-L-threonine => CO2 + 2 H2O + H+ + Nicotinamide adenine dinucleotide - reduced + Pyridoxine 5'-phosphate + Phosphate | cytosol | - | pdxA [S0051] and pdxJ [S2799] | -
Pyridoxine 5'-phosphate oxidase (anaerboic | Nicotinamide adenine dinucleotide + Pyridoxine 5'-phosphate => H+ + Nicotinamide adenine dinucleotide - reduced + Pyridoxal 5'-phosphate | cytosol | - | - | -
D-alanine transaminase | D-Alanine + Pyridoxal 5'-phosphate => Pyridoxamine 5'-phosphate + Pyruvate | cytosol | - | glyA [S2770] or ybjU [S0866] | -
Hypothetical enyme | H2O + Pyridoxamine 5'-phosphate => Phosphate + Pyridoxamine | cytosol | 3.1.3.74 | - | -
Pyridoxamine kinase | ATP + Pyridoxamine => ADP + H+ + Pyridoxamine 5'-phosphate | cytosol | 2.7.1.35 | pdxK [S2619] | -
Pyridoxamine 5'-phosphate oxidase | H2O + O2 + Pyridoxamine 5'-phosphate => Hydrogen peroxide + Ammonium + Pyridoxal 5'-phosphate | cytosol | 1.4.3.5 | pdxH [S1795] | -
Alanine transaminase | L-Alanine + Pyridoxal 5'-phosphate => Pyridoxamine 5'-phosphate + Pyruvate | cytosol | - | ybjU [S0866] or glyA [S2770] | -
Pyridoxal 5-phosphate phosphatase | H2O + Pyridoxal 5'-phosphate => Phosphate + Pyridoxal | cytosol | 3.1.3.74 | yigL [S3851] or cof [S0397] or ybhA [S0546] | -
Pyridoxal kinase | ATP + Pyridoxal => ADP + H+ + Pyridoxal 5'-phosphate | cytosol | 2.7.1.35 | pdxY [S1793] or pdxK [S2619] | -
Pyridoxine 5'-phosphate oxidase | O2 + Pyridoxine 5'-phosphate => Hydrogen peroxide + Pyridoxal 5'-phosphate | cytosol | 1.4.3.5 | pdxH [S1795] | -
Pyridoxine 5-phosphate phosphatase | H2O + Pyridoxine 5'-phosphate => Phosphate + Pyridoxine | cytosol | 3.1.3.74 | ybhA [S0546] | -
Pyridoxine kinase | ATP + Pyridoxine => ADP + H+ + Pyridoxine 5'-phosphate | cytosol | 2.7.1.35 | pdxK [S2619] | -
Thiazole phosphate synthesis | ATP + Dehydroglycine + 1-deoxy-D-xylulose 5-phosphate + H+ + IscS with bound sulfur + Nicotinamide adenine dinucleotide phosphate - reduced => 4-Methyl-5-(2-phosphoethyl)-thiazole + AMP + CO2 + 2 H2O + IscS sulfur acceptor protein + Nicotinamide adenine dinucleotide phosphate + Diphosphate | cytosol | - | yajK [S0368] and thiF [S3671] and yfhO [S2749] and thiH [S3673] and thiS | -
Thiamine-phosphate diphosphorylase | 2-Methyl-4-amino-5-hydroxymethylpyrimidine diphosphate + 4-Methyl-5-(2-phosphoethyl)-thiazole + H+ => Diphosphate + Thiamin monophosphate | cytosol | 2.5.1.3 | thiE [S3670] | -
Thiamine-phosphate kinase | ATP + Thiamin monophosphate => ADP + Thiamine diphosphate | cytosol | 2.7.4.16 | thiL [S0362] | -
Thiamin pyrophosphatase | H2O + Thiamine diphosphate => H+ + Phosphate + Thiamin monophosphate | cytosol | 3.6.1, 3.6.1.-, 3.6.1.15 | S1236 | -
ThDP adenylyl transferase | ADP + H+ + Thiamine diphosphate => Adenosine thiamine triphosphate + Phosphate | cytosol | 2.7.7 | - | -
ISC Cysteine desulfuration | L-Cysteine + IscS sulfur acceptor protein => L-Alanine + IscS with bound sulfur | cytosol | - | yfhO [S2749] | -
8-amino-7-oxononanoate synthase | L-Alanine + Pimeloyl-[acyl-carrier protein] => 8-Amino-7-oxononanoate + Acyl carrier protein + CO2 | cytosol | 2.3.1.47 | bioF [S0767] | -
Adenosylmethionine-8-amino-7-oxononanoate transaminase | 8-Amino-7-oxononanoate + S-Adenosyl-L-methionine <=> S-Adenosyl-4-methylthio-2-oxobutanoate + 7,8-Diaminononanoate | cytosol | 2.6.1.62 | bioA [S0765] | -
Dethiobiotin synthase | ATP + CO2 + 7,8-Diaminononanoate => ADP + Dethiobiotin + 3 H+ + Phosphate | cytosol | 6.3.3.3 | bioD [S0769] | -
Biotin synthase | [2Fe-2S] iron-sulfur cluster + S-Adenosyl-L-methionine + Dethiobiotin => [2Fe-1S] desulfurated iron-sulfur cluster + Biotin + 5'-Deoxyadenosine + H+ + L-Methionine | cytosol | - | bioB [S0766] | -
ISC [2Fe-2S] regeneration | [2Fe-1S] desulfurated iron-sulfur cluster + IscS with bound sulfur + IscU scaffold protein => 4 H+ + IscS sulfur acceptor protein + IscU with bound [2Fe-2S] cluster | cytosol | - | yfhO [S2749] and S2748 | -
ISC [2Fe-2S] Synthesis II | Flavin adenine dinucleotide reduced + 2 Fe2+ + 2 IscS with bound sulfur + IscU with bound [2Fe-2S] cluster => Flavin adenine dinucleotide oxidized + 6 H+ + 2 IscS sulfur acceptor protein + IscU with two bound [2Fe-2S] clusters | cytosol | - | yfhO [S2749] and cyaY [S3876] and S2748 | -
ISC [4Fe-4S] Reduction | Flavin adenine dinucleotide reduced + 2 H+ + IscU with two bound [2Fe-2S] clusters => Flavin adenine dinucleotide oxidized + IscU with bound [4Fe-4S] cluster | cytosol | - | S2748 | -
ISC [4Fe-4S] Transfer | 4 H+ + IscU with bound [4Fe-4S] cluster => [4Fe-4S] iron-sulfur cluster + IscU scaffold protein | cytosol | - | yfhF [S2747] and S2748 | -
Iron-sulfur cluster damage (peroxide, spontaneous) | 2 [4Fe-4S] iron-sulfur cluster + Hydrogen peroxide + 2 H+ => 2 [3Fe-4S] damaged iron-sulfur cluster + 2 Fe3+ + 2 H2O | cytosol | - | thrL [S0001] | -
Iron-sulfur cluster repair | [3Fe-4S] damaged iron-sulfur cluster + Fe2+ => [4Fe-4S] iron-sulfur cluster | cytosol | - | ytfE [S4542] | -
Iron-sulfur cluster damage (nitrous oxide, spontaneous) | 2 [4Fe-4S] iron-sulfur cluster + 2 H+ + 2 Nitric oxide => 2 [3Fe-4S] damaged iron-sulfur cluster + 2 Fe3+ + H2O + Nitrous oxide | cytosol | - | thrL [S0001] | -
Fe(III) reduction | Flavin adenine dinucleotide reduced + 2 Fe3+ => Flavin adenine dinucleotide oxidized + 2 Fe2+ + 2 H+ | cytosol | - | ubiB [S3832] | -
Ferrochelatase | Fe2+ + Protoporphyrin => 2 H+ + Protoheme | cytosol | 4.99.1.1 | hemH [S0427] | -
ISC [2Fe-2S] Synthesis | Flavin adenine dinucleotide reduced + 2 Fe2+ + 2 IscS with bound sulfur + IscU scaffold protein => Flavin adenine dinucleotide oxidized + 6 H+ + 2 IscS sulfur acceptor protein + IscU with bound [2Fe-2S] cluster | cytosol | - | yfhO [S2749] and cyaY [S3876] and S2748 | -
ISC [2Fe-2S] Transfer | 4 H+ + IscU with bound [2Fe-2S] cluster => [2Fe-2S] iron-sulfur cluster + IscU scaffold protein | cytosol | - | yfhF [S2747] and S2748 | -
SUF [2Fe-2S] Synthesis | ATP + Flavin adenine dinucleotide reduced + 2 Fe2+ + H2O + SufBCD scaffold complex + 2 SufSE with bound sulfur => ADP + Flavin adenine dinucleotide oxidized + 7 H+ + Phosphate + SufBCD with bound [2Fe-2S] cluster + 2 SufSE sulfur acceptor complex | cytosol | - | ynhA [S1841] and ynhD [S1844] and cyaY [S3876] and ynhE [S1845] and ynhC [S1843] and S1842 | -
SUF [2Fe-2S] Synthesis II | ATP + Flavin adenine dinucleotide reduced + 2 Fe2+ + H2O + SufBCD with bound [2Fe-2S] cluster + 2 SufSE with bound sulfur => ADP + Flavin adenine dinucleotide oxidized + 7 H+ + Phosphate + SufBCD with two bound [2Fe-2S] clusters + 2 SufSE sulfur acceptor complex | cytosol | - | ynhA [S1841] and ynhD [S1844] and cyaY [S3876] and ynhE [S1845] and ynhC [S1843] and S1842 | -
SUF [4Fe-4S] Reduction | Flavin adenine dinucleotide reduced + 2 H+ + SufBCD with two bound [2Fe-2S] clusters => Flavin adenine dinucleotide oxidized + SufBCD with bound [4Fe-4S] cluster | cytosol | - | ynhD [S1844] and ynhE [S1845] and ynhC [S1843] | -
SUF [4Fe-4S] Transfer | 4 H+ + SufBCD with bound [4Fe-4S] cluster => [4Fe-4S] iron-sulfur cluster + SufBCD scaffold complex | cytosol | - | ynhD [S1844] and ydiC [S1846] and ynhE [S1845] and ynhC [S1843] | -
Lipoate synthase | [4Fe-4S] iron-sulfur cluster + 2 S-Adenosyl-L-methionine + H+ + Nicotinamide adenine dinucleotide + Octanoate (protein bound) => [2Fe-2S] iron-sulfur cluster + 2 5'-Deoxyadenosine + 2 Fe2+ + Lipoate (protein bound) + 2 L-Methionine + Nicotinamide adenine dinucleotide - reduced | cytosol | - | lipA [S0675] | -
5'-deoxyadenosine nuclosidase | 5'-Deoxyadenosine + H2O => 5'-deoxyribose + Adenine | cytosol | - | pfs [S0154] | -
Sirohydrochlorin ferrochelatase | Fe2+ + Sirohydrochlorin => 3 H+ + Siroheme | cytosol | 4.99.1.4 | cysG [S4376] | -
SUF [2Fe-2S] regeneration | [2Fe-1S] desulfurated iron-sulfur cluster + ATP + H2O + SufBCD scaffold complex + SufSE with bound sulfur => ADP + 5 H+ + Phosphate + SufBCD with bound [2Fe-2S] cluster + SufSE sulfur acceptor complex | cytosol | - | ynhA [S1841] and ynhD [S1844] and ynhE [S1845] and ynhC [S1843] and S1842 | -
SUF [2Fe-2S] Transfer | 4 H+ + SufBCD with bound [2Fe-2S] cluster => [2Fe-2S] iron-sulfur cluster + SufBCD scaffold complex | cytosol | - | ynhD [S1844] and ydiC [S1846] and ynhE [S1845] and ynhC [S1843] | -
SUF Cysteine desulfuration | L-Cysteine + SufSE sulfur acceptor complex => L-Alanine + SufSE with bound sulfur | cytosol | - | ynhA [S1841] and S1842 | -
MoaD sulfuration (nadh, assumed) | IscS with bound sulfur + MoaD Protein with bound AMP + Nicotinamide adenine dinucleotide - reduced => AMP + IscS sulfur acceptor protein + MoaD Protein with thiocarboxylate + Nicotinamide adenine dinucleotide | cytosol | - | yfhO [S2749] and moaD [S0775] | -
Molybdopterin synthase | Cyclic pyranopterin monophosphate + Cu2+ + 2 MoaD Protein with thiocarboxylate => 5 H+ + 2 MoaD Protein with carboxylate + Molybdopterin | cytosol | - | moaD [S0775] and moaE [S0776] | -
Molybdopterin synthase sulfurylase | ATP + H+ + MoaD Protein with carboxylate => MoaD Protein with bound AMP + Diphosphate | cytosol | - | moeB [S0819] | -
Molybdopterin adenylyltransferase | ATP + H+ + Molybdopterin => Adenylated molybdopterin + Diphosphate | cytosol | 2.7.7.75 | mog [S0009] | -
Bis-molybdenum cofactor synthase | Molybdenum cofactor + Adenylated molybdopterin => AMP + Bis-molybdenum cofactor + Cu2+ | cytosol | - | moeA [S0820] | -
Bis-molybdopterin guanine dinucleotide synthase (single GDP) | Bis-molybdenum cofactor + GTP + H+ => Bis-molybdopterin mono-guanine dinucleotide + Diphosphate | cytosol | - | mobA [S3819] or (mobA [S3819] and mobB [S3820]) | -
Bis-molybdopterin guanine dinucleotide synthase | Bis-molybdopterin mono-guanine dinucleotide + GTP + H+ => Bis-molybdopterin guanine dinucleotide + Diphosphate | cytosol | - | mobA [S3819] or (mobA [S3819] and mobB [S3820]) | -
Tungsten bispterin cofactor synthase | Adenylated molybdopterin + Tungsten binding cofactor => AMP + Tungsten bispterin cofactor + Cu2+ | cytosol | - | moeA [S0820] | -
Tungsten bispterin guanine dinucleotide synthase (single GDP) | Tungsten bispterin cofactor + GTP + H+ => Tungsten bispterin cofactor mono-guanine dinucleotide + Diphosphate | cytosol | - | mobA [S3819] or (mobA [S3819] and mobB [S3820]) | -
Tungsten bispterin guanine dinucleotide synthase | Tungsten bispterin cofactor mono-guanine dinucleotide + GTP + H+ => Tungsten bispterin cofactor guanine dinucleotide + Diphosphate | cytosol | - | mobA [S3819] or (mobA [S3819] and mobB [S3820]) | -
Molybdenum cofactor synthase | 2 H+ + Molybdate + Adenylated molybdopterin => AMP + Cu2+ + H2O + Molybdenum cofactor | cytosol | - | moeA [S0820] | -
Molybdopterin guanine dinucleotide synthase | GTP + H+ + Molybdenum cofactor => Molybdopterin guanine dinucleotide + Diphosphate | cytosol | - | mobA [S3819] or (mobA [S3819] and mobB [S3820]) | -
Tungsten pterin cofactor synthase | 2 H+ + Adenylated molybdopterin + Tungstate => AMP + Cu2+ + H2O + Tungsten binding cofactor | cytosol | - | moeA [S0820] | -
Thiazole phosphate synthesis | ATP + L-Cysteine + 1-deoxy-D-xylulose 5-phosphate + L-Tyrosine => 4-Hydroxy-benzyl alcohol + 4-Methyl-5-(2-phosphoethyl)-thiazole + L-Alanine + AMP + CO2 + H2O + H+ + Diphosphate | cytosol | - | yajK [S0368] and thiF [S3671] and yfhO [S2749] and thiG [S3672] and thiH [S3673] and thiS | -
Gamma-glutamylcysteine synthetase | ATP + L-Cysteine + L-Glutamate => ADP + Gamma-L-Glutamyl-L-cysteine + H+ + Phosphate | cytosol | 6.3.2.2 | gshA [S2902] | -
Glutathione synthetase | ATP + Gamma-L-Glutamyl-L-cysteine + Glycine => ADP + Reduced glutathione + H+ + Phosphate | cytosol | 6.3.2.3 | gshB [S3142] | -
Formaldehyde glutathione ligase (spontaneous) | Formaldehyde + Reduced glutathione <=> Hydroxymethylglutathione | cytosol | 4.4.1.22 | thrL [S0001] | -
Glutathione oxidoreductase | Oxidized glutathione + H+ + Nicotinamide adenine dinucleotide phosphate - reduced <=> 2 Reduced glutathione + Nicotinamide adenine dinucleotide phosphate | cytosol | 1.8.1.7 | gor [S4237] | -
Glutamyl-tRNA synthetase | ATP + L-Glutamate + TRNA (Glu) => AMP + L-Glutamyl-tRNA(Glu) + Diphosphate | cytosol | 6.1.1, 6.1.1.17, 6.1.1.24 | gltX [S2605] | -
Glutamyl-tRNA reductase | L-Glutamyl-tRNA(Glu) + H+ + Nicotinamide adenine dinucleotide phosphate - reduced => L-Glutamate 1-semialdehyde + Nicotinamide adenine dinucleotide phosphate + TRNA (Glu) | cytosol | 1.2.1.70 | hemA [S1297] | -
Glutamate-1-semialdehyde aminotransferase | L-Glutamate 1-semialdehyde <=> 5-Amino-4-oxopentanoate | cytosol | 5.4.3.8 | hemL [S0149] | -
Porphobilinogen synthase | 2 5-Amino-4-oxopentanoate => 2 H2O + H+ + Porphobilinogen | cytosol | 4.2.1.24 | hemB [S0270] | -
Hydroxymethylbilane synthase | H2O + 4 Porphobilinogen => Hydroxymethylbilane + 4 Ammonium | cytosol | 2.5.1.61, 4.3.1.8 | hemC [S3879] | -
Uroporphyrinogen-III synthase | Hydroxymethylbilane => H2O + Uroporphyrinogen III | cytosol | 4.2.1.75 | hemD [S3880] | -
Uroporphyrinogen methyltransferase | 2 S-Adenosyl-L-methionine + Uroporphyrinogen III => 2 S-Adenosyl-L-homocysteine + Dihydrosirohydrochlorin + H+ | cytosol | 2.1.1.107 | hemX [S3881] or cysG [S4376] | -
Sirohydrochlorin dehydrogenase (NAD) | Dihydrosirohydrochlorin + Nicotinamide adenine dinucleotide => H+ + Nicotinamide adenine dinucleotide - reduced + Sirohydrochlorin | cytosol | 1.3.1.76 | cysG [S4376] | -